Phosphatidylcholine Biosynthesis PC(22:1(13Z)/20:2(11Z,14Z)) (PW132850)

Organism: Mus musculus
Category: Metabolic
Propagated by homology from PW015709

Description:
Phosphatidylcholines (PC) are a class of phospholipids that incorporate a phosphocholine headgroup into a diacylglycerol backbone. They are the most abundant phospholipid in eukaryotic cell membranes and has both structural and signalling roles. In eukaryotes, there exist two phosphatidylcholine biosynthesis pathways: the Kennedy pathway and the methylation pathway. The Kennedy pathway begins with the direct phosphorylation of free choline into phosphocholine followed by conversion into CDP-choline and subsequently phosphatidylcholine. It is the major synthesis route in animals. The methylation pathway involves the 3 successive methylations of phosphatidylethanolamine to form phosphatidylcholine. The first reaction of the Kennedy pathway involves the cytosol-localized enzyme choline/ethanolamine kinase catalyzing the conversion of choline into phosphocholine. Second, choline-phosphate cytidylyltransferase, localized to the endoplasmic reticulum membrane, catalyzes the conversion of phosphocholine to CDP-choline. Last, choline/ethanolaminephosphotransferase catalyzes phosphatidylcholine biosynthesis from CDP-choline. It requires either magnesium or manganese ions as cofactors. A parallel Kennedy pathway forms phosphatidylethanolamine from ethanolamine - the only difference being a different enzyme, ethanolamine-phosphate cytidylyltransferase, catalyzing the second step. Phosphatidylethanolamine is also synthesized from phosphatidylserine in the mitochondrial membrane by phosphatidylserine decarboxylase. Phosphatidylethanolamine funnels into the methylation pathway in which phosphatidylethanolamine N-methyltransferase (PEMT) then catalyzes three sequential N-methylation steps to convert phosphatidylethanolamine to phosphatidylcholine. PEMT uses S-adenosyl-L-methionine as a methyl donor.

Reactions among these elements:
1. Ethanolamine + Adenosine triphosphate => O-Phosphoethanolamine + Adenosine diphosphate + Hydrogen Ion; catalysed by Choline/ethanolamine kinase (Chka)
2. Cytidine triphosphate + O-Phosphoethanolamine => Pyrophosphate + CDP-ethanolamine; catalysed by Ethanolamine-phosphate cytidylyltransferase (Pcyt2)
3. CDP-ethanolamine + DG(22:1(13Z)/20:2(11Z,14Z)/0:0) => Cytidine monophosphate + PE(22:1(13Z)/20:2(11Z,14Z)); catalysed by Choline/ethanolaminephosphotransferase
4. S-Adenosylmethionine + PE(22:1(13Z)/20:2(11Z,14Z)) => S-Adenosylhomocysteine + PE-NMe(22:1(13Z)/20:2(11Z,14Z)); catalysed by Phosphatidylethanolamine N-methyltransferase
5. PE-NMe(22:1(13Z)/20:2(11Z,14Z)) + S-Adenosylmethionine => PE-NMe2(22:1(13Z)/20:2(11Z,14Z)) + S-Adenosylhomocysteine; catalysed by Phosphatidylethanolamine N-methyltransferase
6. S-Adenosylmethionine + PE-NMe2(22:1(13Z)/20:2(11Z,14Z)) => S-Adenosylhomocysteine + PC(22:1(13Z)/20:2(11Z,14Z)); catalysed by Phosphatidylethanolamine N-methyltransferase
7. Choline + Adenosine triphosphate => Phosphorylcholine + Adenosine diphosphate; catalysed by Choline/ethanolamine kinase (Chka)
8. Phosphorylcholine + Cytidine triphosphate + Hydrogen Ion => CDP-Choline + Pyrophosphate; catalysed by Choline-phosphate cytidylyltransferase (Pcyt1a)
9. CDP-Choline + DG(22:1(13Z)/20:2(11Z,14Z)/0:0) => Cytidine monophosphate + Hydrogen Ion + PC(22:1(13Z)/20:2(11Z,14Z)); catalysed by Choline/ethanolaminephosphotransferase
10. PS(22:1(13Z)/20:2(11Z,14Z)) => PE(22:1(13Z)/20:2(11Z,14Z)) + Carbon dioxide; catalysed by Phosphatidylserine decarboxylase

Proteins:
Ethanolamine-phosphate cytidylyltransferase (Pcyt2, Q922E4); Phosphatidylethanolamine N-methyltransferase (Pemt, Q61907); Phosphatidylethanolamine N-methyltransferase (Pemt, Q8R0I1); Choline-phosphate cytidylyltransferase; Choline/ethanolamine kinase; Choline/EthanolaminePhosphoTransferase

Genes in the diagram:
Chka, Cept1

Metabolites:
Adenosine diphosphate; Adenosine triphosphate; Carbon dioxide; CDP-Choline; CDP-ethanolamine; Choline; Cytidine monophosphate; Cytidine triphosphate; DG(22:1(13Z)/20:2(11Z,14Z)/0:0); Ethanolamine; Hydrogen Ion; O-Phosphoethanolamine; PC(22:1(13Z)/20:2(11Z,14Z)); PE(22:1(13Z)/20:2(11Z,14Z)); PE-NMe(22:1(13Z)/20:2(11Z,14Z)); PE-NMe2(22:1(13Z)/20:2(11Z,14Z)); Phosphorylcholine; PS(22:1(13Z)/20:2(11Z,14Z)); Pyrophosphate; S-Adenosylhomocysteine; S-Adenosylmethionine